Metabolic pathways - Burkholderia multivorans ATCC 17616 (Tohoku) (part 6 of 10)
KEGG pathway bmj01100
Organism: Burkholderia multivorans ATCC 17616 (Tohoku) (Prokaryotes > Bacteria > Betaproteobacteria > Burkholderia)
Projected from a reference pathway through KEGG orthologs, so not all of it need apply to this organism.

Dimethylsulfoniopropionate (DMSP) degradation, demethylation pathway, DMSP => methanethiol (module M00990, partly present):
(3) 3-(Methylthio)propanoyl-CoA <=> 3-(Methylthio)acryloyl-CoA. 3-(Methylthio)propanoyl-CoA + Acceptor <=> 3-(Methylthio)acryloyl-CoA + Reduced acceptor (R11130, EC 1.3.99.41). Catalysed by 3-(methylsulfanyl)propanoyl-CoA dehydrogenase: BMULJ_02683, BMULJ_06135.
(4) 3-(Methylthio)acryloyl-CoA <=> Methanethiol + Acetaldehyde. Reaction R10936. No gene is listed for this step.

Further reactions:
- 3-Oxopropanoate <=> 3-Hydroxypropanoate. 3-Hydroxypropanoate + NADP+ <=> 3-Oxopropanoate + NADPH + H+ (R09289, EC 1.1.1.-). Catalysed by 3-hydroxy acid dehydrogenase / malonic semialdehyde reductase: BMULJ_00656.
- 3-Hydroxypropionyl-CoA <=> Propenoyl-CoA. 3-Hydroxypropionyl-CoA <=> Propenoyl-CoA + H2O (R03045, EC 4.2.1.17). Catalysed by enoyl-CoA hydratase: paaG.
- Propenoyl-CoA <=> Propanoyl-CoA. Propanoyl-CoA + NADP+ <=> Propenoyl-CoA + NADPH + H+ (R00919, EC 1.3.1.-). Catalysed by acrylyl-CoA reductase (NADPH): qor (BMULJ_05170).
- trans,trans-Farnesyl diphosphate <=> Presqualene diphosphate. 2 trans,trans-Farnesyl diphosphate <=> Diphosphate + Presqualene diphosphate (R00702, EC 2.5.1.21). Catalysed by farnesyl-diphosphate farnesyltransferase: fdfT (BMULJ_04178).
- Presqualene diphosphate <=> Squalene. Presqualene diphosphate + NADPH + H+ <=> Diphosphate + Squalene + NADP+ (R02872, EC 2.5.1.21). Catalysed by farnesyl-diphosphate farnesyltransferase: fdfT.
- 2-Hydroxymuconate <=> gamma-Oxalocrotonate (R03966, EC 5.3.2.6). Catalysed by 4-oxalocrotonate tautomerase: BMULJ_03435, BMULJ_03625, BMULJ_03723, BMULJ_04492.
- 2-Hydroxy-5-methyl-cis,cis-muconate <=> 2-Oxo-5-methyl-cis-muconate (R05389, EC 5.3.2.6). Catalysed by 4-oxalocrotonate tautomerase: BMULJ_03435, BMULJ_03625, BMULJ_03723, BMULJ_04492.
- 3-Oxo-OPC8-CoA <=> OPC6-CoA. OPC6-CoA + Acetyl-CoA <=> CoA + 3-Oxo-OPC8-CoA (R07891, EC 2.3.1.16). Catalysed by acetyl-CoA acyltransferase: fadA.
- 3-Oxo-OPC6-CoA <=> OPC4-CoA. OPC4-CoA + Acetyl-CoA <=> CoA + 3-Oxo-OPC6-CoA (R07895, EC 2.3.1.16). Catalysed by acetyl-CoA acyltransferase: fadA.
- 3-Oxo-OPC4-CoA <=> (+)-7-Isojasmonic acid CoA. (+)-7-Isojasmonic acid CoA + Acetyl-CoA <=> CoA + 3-Oxo-OPC4-CoA (R07899, EC 2.3.1.16). Catalysed by acetyl-CoA acyltransferase: fadA.
- Acetoacetyl-CoA <=> (R)-3-Hydroxybutanoyl-CoA. (R)-3-Hydroxybutanoyl-CoA + NADP+ <=> Acetoacetyl-CoA + NADPH + H+ (R01977, EC 1.1.1.36). Catalysed by acetoacetyl-CoA reductase: phbB (BMULJ_01757), phbB (BMULJ_02716), phbB (BMULJ_05630), phbB (BMULJ_05765).
- 2-Oxoglutarate <=> L-Glutamate. L-Glutamate + NADP+ + H2O <=> 2-Oxoglutarate + Ammonia + NADPH + H+ (R00248, EC 1.4.1.13, 1.4.1.3). Catalysed by glutamate dehydrogenase (NAD(P)+): BMULJ_00522; glutamate synthase (NADPH) large chain: gltS (BMULJ_02949); glutamate synthase (NADPH) small chain: gltD (BMULJ_02948).
- D-Erythrose 4-phosphate + Glycerone phosphate <=> Sedoheptulose 1,7-bisphosphate. Sedoheptulose 1,7-bisphosphate <=> Glycerone phosphate + D-Erythrose 4-phosphate (R01829, EC 4.1.2.13). Catalysed by fructose-bisphosphate aldolase, class II: fbaA.
- 5'-Methylthioadenosine <=> 5-Methylthio-D-ribose. 5'-Methylthioadenosine + H2O <=> Adenine + 5-Methylthio-D-ribose (R01401, EC 3.2.2.9). Catalysed by adenosylhomocysteine nucleosidase: pfs (BMULJ_01369).
- 5'-Methylthioadenosine <=> S-Methyl-5-thio-D-ribose 1-phosphate. 5'-Methylthioadenosine + Orthophosphate <=> Adenine + S-Methyl-5-thio-D-ribose 1-phosphate (R01402, EC 2.4.2.28). Catalysed by purine-nucleoside/S-methyl-5'-thioadenosine phosphorylase / adenosine deaminase: yfiH.
- 4-Methylthio-2-oxobutanoic acid <=> L-Methionine. 4-Methylthio-2-oxobutanoic acid + L-Glutamate <=> L-Methionine + 2-Oxoglutarate (R07396, EC 2.6.1.57). Catalysed by aromatic-amino-acid transaminase: aspC, tyrB.
- Geranylgeranyl diphosphate <=> Prephytoene diphosphate. 2 Geranylgeranyl diphosphate <=> Diphosphate + Prephytoene diphosphate (R02065, EC 2.5.1.32). Catalysed by 15-cis-phytoene synthase: crtB (BMULJ_01909).
- Prephytoene diphosphate <=> 15-cis-Phytoene. Prephytoene diphosphate <=> Diphosphate + 15-cis-Phytoene (R04218, EC 2.5.1.32). Catalysed by 15-cis-phytoene synthase: crtB.
- trans-Anhydromevalonate 5-phosphate <=> Isopentenyl phosphate. trans-Anhydromevalonate 5-phosphate <=> Isopentenyl phosphate + CO2 (R12895, EC 4.1.1.126). Catalysed by flavin prenyltransferase: ubiX.
- 5-Oxopentanoate <=> Glutarate. 5-Oxopentanoate + NAD+ + H2O <=> Glutarate + NADH + H+ (R02401, EC 1.2.1.20). Catalysed by succinate-semialdehyde dehydrogenase / glutarate-semialdehyde dehydrogenase: gabD.
- Glutarate <=> Glutaryl-CoA. Glutarate + Succinyl-CoA <=> Glutaryl-CoA + Succinate (R13035, EC 2.8.3.-). Catalysed by glutaryl-CoA transferase: BMULJ_01334.
- Glutaryl-CoA <=> Crotonoyl-CoA. Glutaryl-CoA + Electron-transferring flavoprotein <=> Crotonoyl-CoA + Reduced electron-transferring flavoprotein + CO2 (R02488, EC 1.3.8.6). Catalysed by glutaryl-CoA dehydrogenase: gcdH (BMULJ_00668).
- Hydroxypyruvate <=> D-Glycerate. D-Glycerate + NAD+ <=> Hydroxypyruvate + NADH + H+ (R01388, EC 1.1.1.81). Catalysed by glyoxylate/hydroxypyruvate/2-ketogluconate reductase: gyaR (BMULJ_01041), BMULJ_01714; glyoxylate/hydroxypyruvate reductase: serA (BMULJ_00280).
- D-Glycerate <=> 2-Phospho-D-glycerate. D-Glycerate + ATP <=> 2-Phospho-D-glycerate + ADP (R08572, EC 2.7.1.165). Catalysed by glycerate 2-kinase: glxK (BMULJ_01898).
- 2-Phosphoglycolate <=> Glycolate. 2-Phosphoglycolate + H2O <=> Glycolate + Orthophosphate (R01334, EC 3.1.3.18). Catalysed by phosphoglycolate phosphatase: gph (BMULJ_00374), gph (BMULJ_01050), gph (BMULJ_04789).
- Glycolate + Oxygen <=> Glyoxylate + Hydrogen peroxide (R00475, EC 1.1.3.15). Catalysed by glycolate dehydrogenase FAD-linked subunit: glcD (BMULJ_00586); glycolate dehydrogenase FAD-binding subunit: glcD (BMULJ_00585); glycolate dehydrogenase iron-sulfur subunit: glcD (BMULJ_00584).
- Glyoxylate + L-Glutamate <=> 2-Oxoglutarate + Glycine. Glycine + 2-Oxoglutarate <=> Glyoxylate + L-Glutamate (R00372, EC 2.6.1.-). Catalysed by 2-aminoadipate transaminase: BMULJ_02336, BMULJ_03369.
- Glyoxylate <=> Glycine. L-Alanine + Glyoxylate <=> Pyruvate + Glycine (R00369, EC 2.6.1.-). Catalysed by 2-aminoadipate transaminase: BMULJ_02336, BMULJ_03369.
- Hydroxypyruvate <=> D-Glycerate. D-Glycerate + NADP+ <=> Hydroxypyruvate + NADPH + H+ (R01392, EC 1.1.1.79, 1.1.1.81). Catalysed by glyoxylate/hydroxypyruvate/2-ketogluconate reductase: gyaR, BMULJ_01714; glyoxylate/hydroxypyruvate reductase: serA.
- Uridine <=> alpha-D-Ribose 1-phosphate. Uridine + Orthophosphate <=> Uracil + alpha-D-Ribose 1-phosphate (R01876, EC 2.4.2.2). Catalysed by purine/pyrimidine-nucleoside phosphorylase: BMULJ_04400.
- Demethylmenaquinol <=> Menaquinol. Demethylmenaquinol + S-Adenosyl-L-methionine <=> Menaquinol + S-Adenosyl-L-homocysteine (R09736, EC 2.1.1.163). Catalysed by demethylmenaquinone methyltransferase / 2-methoxy-6-polyprenyl-1,4-benzoquinol methylase: ubiE.
- D-Xylulose <=> D-Xylulose 5-phosphate. ATP + D-Xylulose <=> ADP + D-Xylulose 5-phosphate (R01639, EC 2.7.1.17). Catalysed by xylulokinase: xylB (BMULJ_02549), xylB (BMULJ_02568), xylB (BMULJ_04297).
- trans-Cinnamate <=> cis-3-(3-Carboxyethenyl)-3,5-cyclohexadiene-1,2-diol. trans-Cinnamate + Oxygen + NADH + H+ <=> cis-3-(3-Carboxyethenyl)-3,5-cyclohexadiene-1,2-diol + NAD+ (R06783, EC 1.14.12.19). Catalysed by 3-phenylpropionate/trans-cinnamate dioxygenase ferredoxin reductase component: hcaD (BMULJ_02643), hcaD (BMULJ_04508); 3-phenylpropionate/trans-cinnamate dioxygenase ferredoxin component: hcaC (BMULJ_02644), hcaC (BMULJ_04520).
- trans-3-Hydroxycinnamate <=> trans-2,3-Dihydroxycinnamate. trans-3-Hydroxycinnamate + Oxygen + NADH + H+ <=> trans-2,3-Dihydroxycinnamate + H2O + NAD+ (R06787, EC 1.14.13.127). Catalysed by 3-(3-hydroxy-phenyl)propionate hydroxylase: mhpA (BMULJ_00672), BMULJ_05717.
- p-Tolualdehyde <=> Toluate. p-Tolualdehyde + NADP+ + H2O <=> Toluate + NADPH + H+ (R05289, EC 1.2.1.28). Catalysed by benzaldehyde dehydrogenase (NAD): xylC (BMULJ_02545).
- 2-Methylbenzaldehyde <=> o-Toluate. 2-Methylbenzaldehyde + NADP+ + H2O <=> o-Toluate + NADPH + H+ (R05663, EC 1.2.1.28). Catalysed by benzaldehyde dehydrogenase (NAD): xylC.
- 3-Methylbenzaldehyde <=> m-Methylbenzoate. 3-Methylbenzaldehyde + NADP+ + H2O <=> m-Methylbenzoate + NADPH + H+ (R05664, EC 1.2.1.28). Catalysed by benzaldehyde dehydrogenase (NAD): xylC.
- (GlcNAc)4 (Man)3 (Asn)1 <=> (GlcNAc)5 (Man)3 (Asn)1. UDP-N-acetyl-D-glucosamine + G00015 <=> UDP + G00019 (R05986, EC 2.4.1.144). Catalysed by beta-1,4-mannosyl-glycoprotein beta-1,4-N-acetylglucosaminyltransferase: mgaT (BMULJ_02297).
- Coproporphyrin III <=> Fe-coproporphyrin III. Fe-coproporphyrin III + 2 H+ <=> Coproporphyrin III + Fe2+ (R11329, EC 4.99.1.9). Catalysed by protoporphyrin/coproporphyrin ferrochelatase: hemH.
- Pyruvate <=> L-Alanine. L-Alanine + 2-Oxoglutarate <=> Pyruvate + L-Glutamate (R00258, EC 2.6.1.2). Catalysed by alanine-synthesizing transaminase: aspB (BMULJ_01825).
- N-Acetyl-L-citrulline <=> L-Citrulline. N-Acetyl-L-citrulline + H2O <=> Acetate + L-Citrulline (R09107, EC 3.5.1.16). Catalysed by acetylornithine deacetylase: argE.
- Anthraniloyl-CoA <=> 2-Methylquinolin-4-ol. Anthraniloyl-CoA + 2 Malonyl-CoA <=> 2-Methylquinolin-4-ol + 3 CO2 + 3 CoA (R12049, EC 2.3.1.-). Catalysed by acyl carrier protein: acpP (BMULJ_01061).
- Indoleglycerol phosphate <=> Indole. Indoleglycerol phosphate <=> Indole + D-Glyceraldehyde 3-phosphate (R02340, EC 4.2.1.20). Catalysed by tryptophan synthase alpha chain: trpA; tryptophan synthase beta chain: trpB.
- Acetate <=> Acetyl-CoA. ATP + Acetate + CoA <=> AMP + Diphosphate + Acetyl-CoA (R00235, EC 6.2.1.1). Catalysed by acetyl-CoA synthetase: acs (BMULJ_01250), acs (BMULJ_02173), acs (BMULJ_04860), acs (BMULJ_05550), acs (BMULJ_06153).
- L-Gulonate <=> L-Gulono-1,4-lactone. L-Gulono-1,4-lactone + H2O <=> L-Gulonate (R02933, EC 3.1.1.17). Catalysed by gluconolactonase: gnl (BMULJ_03812).
- 5,10-Methylenetetrahydrofolate <=> 5-Methyltetrahydrofolate. 5-Methyltetrahydrofolate + NAD+ <=> 5,10-Methylenetetrahydrofolate + NADH + H+ (R07168, EC 1.5.1.54). Catalysed by methylenetetrahydrofolate reductase (NADH): metF (BMULJ_03082).
- L-4-Hydroxyphenylglycine + L-Arginine + L-Serine <=> Nocardicin G. 5 ATP + 3 L-4-Hydroxyphenylglycine + L-Arginine + L-Serine + H2O <=> 5 AMP + 5 Diphosphate + Nocardicin G + L-4-Hydroxyphenylglycyl-L-arginine (R10880). Catalysed by MbtH protein: mbtH (BMULJ_01638).
- D-Glyceraldehyde 3-phosphate <=> 3-Phospho-D-glycerate. D-Glyceraldehyde 3-phosphate + NADP+ + H2O <=> 3-Phospho-D-glycerate + NADPH + H+ (R01058, EC 1.2.1.9). Catalysed by glyceraldehyde-3-phosphate dehydrogenase (NADP+): BMULJ_03357.
- Phosphoenolpyruvate <=> 3-Phosphonopyruvate (R00661, EC 5.4.2.9). Catalysed by phosphoenolpyruvate phosphomutase: BMULJ_04039.
- 3-Phosphonopyruvate <=> Phosphonoacetaldehyde. 3-Phosphonopyruvate <=> Phosphonoacetaldehyde + CO2 (R04053, EC 4.1.1.82). Catalysed by phosphonopyruvate decarboxylase: ppd (BMULJ_04038).
- Thiamin monophosphate <=> Thiamine. Thiamin monophosphate + H2O <=> Thiamine + Orthophosphate (R02135, EC 3.1.3.100). Catalysed by ribosome biogenesis GTPase / thiamine phosphate phosphatase: engC (BMULJ_01012).
- 2-trans,6-trans-Farnesal <=> Farnesoic acid. 2-trans,6-trans-Farnesal + NAD+ + H2O <=> Farnesoic acid + NADH + H+ (R08146, EC 1.2.1.3). Catalysed by aldehyde dehydrogenase (NAD+): BMULJ_01737, BMULJ_02384, betB, BMULJ_05456, BMULJ_05513.
- L-Threonine <=> 2-Oxobutanoate. L-Threonine <=> 2-Oxobutanoate + Ammonia (R00996, EC 4.3.1.19). Catalysed by threonine dehydratase: ilvA.
- S-Adenosyl-L-homocysteine <=> S-Ribosyl-L-homocysteine. S-Adenosyl-L-homocysteine + H2O <=> S-Ribosyl-L-homocysteine + Adenine (R00194, EC 3.2.2.9). Catalysed by adenosylhomocysteine nucleosidase: pfs.
- 7,8-Dihydroneopterin 3'-triphosphate <=> 6-Pyruvoyltetrahydropterin. 7,8-Dihydroneopterin 3'-triphosphate <=> 6-Pyruvoyltetrahydropterin + Triphosphate (R04286, EC 4.2.3.12). Catalysed by 6-pyruvoyltetrahydropterin/6-carboxytetrahydropterin synthase: ptpS.
- L-Serine <=> O-Acetyl-L-serine. L-Serine + Acetyl-CoA <=> O-Acetyl-L-serine + CoA (R00586, EC 2.3.1.30). Catalysed by serine O-acetyltransferase: cysE (BMULJ_02057), cysE (BMULJ_03228).
- Ammonia <=> L-Glutamine. ATP + L-Glutamate + Ammonia <=> ADP + Orthophosphate + L-Glutamine (R00253, EC 6.3.1.2). Catalysed by glutamine synthetase: glnA (BMULJ_00244), glnA (BMULJ_02133), glnA (BMULJ_02149), glnA (BMULJ_04797).
- (2R)-3-Sulfolactate <=> 3-Sulfopyruvate. (2R)-3-Sulfolactate + NAD+ <=> 3-Sulfopyruvate + NADH + H+ (R07136, EC 1.1.1.37). Catalysed by malate dehydrogenase: mdh.
- N(gamma)-Acetyldiaminobutyrate <=> Ectoine. N(gamma)-Acetyldiaminobutyrate <=> H2O + Ectoine (R06979, EC 4.2.1.108). Catalysed by L-ectoine synthase: ectC (BMULJ_04419).
- 3-Oxopropanoate <=> Acetyl-CoA. 3-Oxopropanoate + CoA + NAD+ <=> Acetyl-CoA + CO2 + NADH + H+ (R00705, EC 1.2.1.18, 1.2.1.27). Catalysed by malonate-semialdehyde dehydrogenase (acetylating) / methylmalonate-semialdehyde dehydrogenase: mmsA (BMULJ_01358), mmsA (BMULJ_03968), mmsA (BMULJ_04213), mmsA (BMULJ_04859).
- 3-Oxopropanoate <=> Acetyl-CoA. 3-Oxopropanoate + CoA + NADP+ <=> Acetyl-CoA + CO2 + NADPH + H+ (R00706, EC 1.2.1.18). Catalysed by malonate-semialdehyde dehydrogenase (acetylating) / methylmalonate-semialdehyde dehydrogenase: mmsA.
- Reduced FMN <=> FMN. Reduced FMN + NAD+ <=> FMN + NADH + H+ (R05705, EC 1.5.1.36). Catalysed by flavin reductase (NADH): hpaC (BMULJ_03427), hpaC (BMULJ_03440); flavin-dependent trigonelline monooxygenase, reductase component: BMULJ_05410, BMULJ_05415.
- Ascorbate <=> L-Ascorbate 6-phosphate. Protein N(pi)-phospho-L-histidine + Ascorbate <=> Protein histidine + L-Ascorbate 6-phosphate (R07671, EC 2.7.1.194). Catalysed by ascorbate PTS system EIIA or EIIAB component: pts-Unk-EIIA (BMULJ_02814).
- 3-Aminopropanal <=> beta-Alanine. 3-Aminopropanal + NAD+ + H2O <=> beta-Alanine + NADH + H+ (R00904, EC 1.2.1.3). Catalysed by aldehyde dehydrogenase (NAD+): BMULJ_01737, BMULJ_02384, betB, BMULJ_05456, BMULJ_05513.
- 8-Amino-7-(carboxyamino)nonanoate <=> Dethiobiotin. 8-Amino-7-(carboxyamino)nonanoate + ATP <=> Dethiobiotin + ADP + Orthophosphate (R12934, EC 6.3.3.3). Catalysed by dethiobiotin synthetase: bioD.
- CDP-4-dehydro-6-deoxy-D-glucose <=> CDP-4-dehydro-3,6-dideoxy-D-glucose. CDP-4-dehydro-3,6-dideoxy-D-glucose + NAD+ + H2O <=> CDP-4-dehydro-6-deoxy-D-glucose + NADH + H+ (R03391, EC 1.17.1.1). Catalysed by CDP-4-dehydro-6-deoxyglucose reductase, E3: ascD (BMULJ_02455).
- CDP-4-dehydro-6-deoxy-D-glucose <=> CDP-4-dehydro-3,6-dideoxy-D-glucose. CDP-4-dehydro-3,6-dideoxy-D-glucose + NADP+ + H2O <=> CDP-4-dehydro-6-deoxy-D-glucose + NADPH + H+ (R03392, EC 1.17.1.1). Catalysed by CDP-4-dehydro-6-deoxyglucose reductase, E3: ascD.
- L-Histidine <=> Hercynine. L-Histidine + 3 S-Adenosyl-L-methionine + H+ <=> Hercynine + 3 S-Adenosyl-L-homocysteine (R01169, EC 2.1.1.44). Catalysed by L-histidine Nalpha-methyltransferase: BMULJ_00046.
- 1D-myo-Inositol 3-phosphate <=> myo-Inositol. 1D-myo-Inositol 3-phosphate + H2O <=> myo-Inositol + Orthophosphate (R01187, EC 3.1.3.25). Catalysed by myo-inositol-1(or 4)-monophosphatase: impA (BMULJ_02059).
- Glycerone <=> Glycerone phosphate. ATP + Glycerone <=> ADP + Glycerone phosphate (R01011, EC 2.7.1.29). Catalysed by triose/dihydroxyacetone kinase / FAD-AMP lyase (cyclizing): dak1 (BMULJ_05394).
- N4-Acetylaminobutanal <=> 4-Acetamidobutanoate. N4-Acetylaminobutanal + NAD+ + H2O <=> 4-Acetamidobutanoate + NADH + H+ (R05050, EC 1.2.1.3). Catalysed by aldehyde dehydrogenase (NAD+): BMULJ_01737, BMULJ_02384, betB, BMULJ_05456, BMULJ_05513.
- (S)-Malate <=> Pyruvate + CO2. (S)-Malate + NADP+ <=> Pyruvate + CO2 + NADPH + H+ (R00216, EC 1.1.1.40). Catalysed by malate dehydrogenase (oxaloacetate-decarboxylating)(NADP+): maeB (BMULJ_00483), maeB (BMULJ_03043).
- 1-Acyl-sn-glycerol 3-phosphate <=> Phosphatidate. Phosphatidate + CoA <=> 1-Acyl-sn-glycerol 3-phosphate + Acyl-CoA (R02241, EC 2.3.1.51). Catalysed by 1-acyl-sn-glycerol-3-phosphate acyltransferase: plsC (BMULJ_00719), plsC (BMULJ_02666).
- (S)-1-Pyrroline-5-carboxylate <=> L-Proline. L-Proline + NAD+ <=> (S)-1-Pyrroline-5-carboxylate + NADH + H+ (R01248, EC 1.5.1.2). Catalysed by pyrroline-5-carboxylate reductase: proC.
- N6-Hydroxy-L-lysine <=> N6-Acetyl-N6-hydroxy-L-lysine. Acetyl-CoA + N6-Hydroxy-L-lysine <=> CoA + N6-Acetyl-N6-hydroxy-L-lysine (R03168, EC 2.3.1.102). Catalysed by acetyl CoA:N6-hydroxylysine acetyl transferase: obrK (BMULJ_01647), iucB (BMULJ_01651).
- Prephenate <=> 3-(4-Hydroxyphenyl)pyruvate. Prephenate + NAD+ <=> 3-(4-Hydroxyphenyl)pyruvate + CO2 + NADH + H+ (R01728, EC 1.3.1.12). Catalysed by prephenate dehydrogenase: tyrA (BMULJ_00979).
- Prephenate <=> L-Arogenate. Oxaloacetate + L-Arogenate <=> L-Aspartate + Prephenate (R01731, EC 2.6.1.57). Catalysed by aromatic-amino-acid transaminase: aspC, tyrB.
- Benzaldehyde <=> Benzoate. Benzaldehyde + NAD+ + H2O <=> Benzoate + NADH + H+ (R01419, EC 1.2.1.28). Catalysed by benzaldehyde dehydrogenase (NAD): xylC.
- Pectate <=> Digalacturonate. Pectate + H2O <=> Digalacturonate + Pectate (R02360, EC 3.2.1.15). Catalysed by polygalacturonase: BMULJ_05544.
- L-Ornithine <=> D-Ornithine (R00672, EC 5.1.1.10). Catalysed by amino-acid racemase: racD.
- L-Arogenate <=> L-Phenylalanine. L-Arogenate <=> L-Phenylalanine + H2O + CO2 (R00691, EC 4.2.1.51, 4.2.1.91). Catalysed by cyclohexadienyl dehydratase: pheA; chorismate mutase / prephenate dehydratase: pheA.
- N-Acylsphingosine <=> Glucosylceramide. UDP-glucose + N-Acylsphingosine <=> UDP + Glucosylceramide (R01497, EC 2.4.1.80). Catalysed by ceramide glucosyltransferase: ugcG (BMULJ_01110).
- Starch <=> D-Glucose 1-phosphate. Starch + Orthophosphate <=> Amylose + D-Glucose 1-phosphate (R02111, EC 2.4.1.1). Catalysed by 4-alpha-glucanotransferase: malQ (BMULJ_06010).
- D-Glucose 1-phosphate <=> D-Glucose 6-phosphate (R08639, EC 5.4.2.2). Catalysed by phosphomannomutase / phosphoglucomutase: manB.
- Hexadecanoic acid <=> Palmitoyl-CoA. ATP + Hexadecanoic acid + CoA <=> AMP + Palmitoyl-CoA + Diphosphate (R01280, EC 6.2.1.3). Catalysed by long-chain-fatty-acid---CoA ligase: fadD (BMULJ_00390), fadD (BMULJ_00772), fadD (BMULJ_01520), menE (BMULJ_02522), fadD (BMULJ_06137).
- Ubiquinone + NADH + H+ => Ubiquinol + NAD+. Ubiquinone + NADH + H+ + 4 H+ <=> Ubiquinol + NAD+ + 4 H+ (R11945, EC 7.1.1.2). Catalysed by NADH-quinone oxidoreductase subunit A: nuoA (BMULJ_02235); NADH-quinone oxidoreductase subunit B: nuoB (BMULJ_02234); NADH-quinone oxidoreductase subunit C: nuoC (BMULJ_02233); NADH-quinone oxidoreductase subunit D: nuoD (BMULJ_02232); NADH-quinone oxidoreductase subunit E: nuoE (BMULJ_02231); NADH-quinone oxidoreductase subunit F: nuoF (BMULJ_02230); NADH-quinone oxidoreductase subunit G: nuoG (BMULJ_02229); NADH-quinone oxidoreductase subunit H: nuoH (BMULJ_02228); NADH-quinone oxidoreductase subunit I: nuoI (BMULJ_02227); NADH-quinone oxidoreductase subunit J: nuoJ (BMULJ_02226); NADH-quinone oxidoreductase subunit K: nuoK (BMULJ_02225); NADH-quinone oxidoreductase subunit L: nuoL (BMULJ_02224); NADH-quinone oxidoreductase subunit M: nuoM (BMULJ_02046), nuoM (BMULJ_02223); NADH-quinone oxidoreductase subunit N: nuoN (BMULJ_02222).
- D-Ribose 5-phosphate <=> 5-Phospho-alpha-D-ribose 1-diphosphate. ATP + D-Ribose 5-phosphate <=> AMP + 5-Phospho-alpha-D-ribose 1-diphosphate (R01049, EC 2.7.6.1). Catalysed by ribose-phosphate pyrophosphokinase: prsA (BMULJ_02747), prsA (BMULJ_05600).
- 2-Oxoadipate <=> Glutaryl-CoA. 2-Oxoadipate + CoA + NAD+ <=> Glutaryl-CoA + CO2 + NADH + H+ (R01933, EC 1.2.1.-). Catalysed by dihydrolipoyl dehydrogenase: pdhD; 2-oxoglutarate dehydrogenase E2 component (dihydrolipoamide succinyltransferase): sucB.
- 3-Dehydroshikimate <=> 3,4-Dihydroxybenzoate. 3-Dehydroshikimate <=> 3,4-Dihydroxybenzoate + H2O (R01627, EC 4.2.1.118). Catalysed by 3-dehydroshikimate dehydratase: hppD (BMULJ_05110).
- Malonyl-[acyl-carrier protein] + Hexadecanoyl-[acp] <=> 3-Oxostearoyl-[acp]. Hexadecanoyl-[acp] + Malonyl-[acyl-carrier protein] <=> 3-Oxostearoyl-[acp] + Acyl-carrier protein + CO2 (R07762, EC 2.3.1.179). Catalysed by 3-oxoacyl-[acyl-carrier-protein] synthase II: fabF.
- 3-Oxostearoyl-[acp] <=> (3R)-3-Hydroxyoctadecanoyl-[acyl-carrier protein]. 3-Oxostearoyl-[acp] + NADPH + H+ <=> (3R)-3-Hydroxyoctadecanoyl-[acyl-carrier protein] + NADP+ (R07763, EC 1.1.1.100). Catalysed by 3-oxoacyl-[acyl-carrier protein] reductase: fabG, BMULJ_02353, BMULJ_03429, BMULJ_04753.
- (3R)-3-Hydroxyoctadecanoyl-[acyl-carrier protein] <=> (2E)-Octadecenoyl-[acp]. (3R)-3-Hydroxyoctadecanoyl-[acyl-carrier protein] <=> (2E)-Octadecenoyl-[acp] + H2O (R07764, EC 2.3.1.-, 4.2.1.-). Catalysed by 3-hydroxyacyl-[acyl-carrier-protein] dehydratase: fabZ.
- (2E)-Octadecenoyl-[acp] <=> Octadecanoyl-[acyl-carrier protein]. (2E)-Octadecenoyl-[acp] + NADH + H+ <=> Octadecanoyl-[acyl-carrier protein] + NAD+ (R07765, EC 1.3.1.9). Catalysed by enoyl-[acyl-carrier protein] reductase I: fabI.
- Retinol <=> Retinal. Retinol + NAD+ <=> Retinal + NADH + H+ (R02124, EC 1.1.1.1). Catalysed by alcohol dehydrogenase: adh (BMULJ_01740); S-(hydroxymethyl)glutathione dehydrogenase / alcohol dehydrogenase: adhC (BMULJ_02567), adhC (BMULJ_05877); alcohol dehydrogenase, propanol-preferring: adh (BMULJ_03339), adh (BMULJ_05620).
- CoA <=> Acyl-carrier protein. CoA + Apo-[acyl-carrier protein] <=> Adenosine 3',5'-bisphosphate + Acyl-carrier protein (R01625, EC 2.7.8.7, 2.7.8.-). Catalysed by holo-[acyl-carrier protein] synthase: acpS (BMULJ_01075); 4'-phosphopantetheinyl transferase: acpT (BMULJ_02161).
- Acetoacetyl-CoA <=> Acetoacetate. Succinyl-CoA + Acetoacetate <=> Succinate + Acetoacetyl-CoA (R00410, EC 2.8.3.5). Catalysed by 3-oxoacid CoA-transferase subunit A: scoA (BMULJ_01455); 3-oxoacid CoA-transferase subunit B: scoB (BMULJ_01456).
- Acetoacetyl-CoA <=> (S)-3-Hydroxybutanoyl-CoA. (S)-3-Hydroxybutanoyl-CoA + NADP+ <=> Acetoacetyl-CoA + NADPH + H+ (R01976, EC 1.1.1.157). Catalysed by 3-hydroxybutyryl-CoA dehydrogenase: paaH.
- (R)-3-Hydroxybutanoyl-CoA <=> Poly-beta-hydroxybutyrate. n (R)-3-Hydroxybutanoyl-CoA <=> Poly-beta-hydroxybutyrate + n CoA (R04254, EC 2.3.1.304). Catalysed by poly[(R)-3-hydroxyalkanoate] polymerase subunit PhaC: phbC (BMULJ_01759), phbC (BMULJ_05631).
- Poly-beta-hydroxybutyrate <=> (R)-3-((R)-3-Hydroxybutanoyloxy)butanoate. Poly-beta-hydroxybutyrate + H2O <=> Poly[(R)-3-hydroxybutanoate]x + (R)-3-((R)-3-Hydroxybutanoyloxy)butanoate (R05118, EC 3.1.1.75). Catalysed by poly(3-hydroxybutyrate) depolymerase: BMULJ_02311, aes (BMULJ_05586).
- (R)-3-((R)-3-Hydroxybutanoyloxy)butanoate <=> (R)-3-Hydroxybutanoate. (R)-3-((R)-3-Hydroxybutanoyloxy)butanoate + H2O <=> 2 (R)-3-Hydroxybutanoate (R00048, EC 3.1.1.22). Catalysed by hydroxybutyrate-dimer hydrolase: BMULJ_00694.
- Crotonoyl-CoA <=> Butanoyl-CoA. Butanoyl-CoA + NAD+ <=> Crotonoyl-CoA + NADH + H+ (R01171, EC 1.3.1.44). Catalysed by enoyl-[acyl-carrier protein] reductase / trans-2-enoyl-CoA reductase (NAD+): BMULJ_05202.
- 3-Oxopropanoate <=> beta-Alanine. L-Alanine + 3-Oxopropanoate <=> Pyruvate + beta-Alanine (R00907, EC 2.6.1.18). Catalysed by beta-alanine--pyruvate transaminase: aptA (BMULJ_00755), aptA (BMULJ_04212).
- 3-Oxopropanoate <=> beta-Alanine. beta-Alanine + 2-Oxoglutarate <=> 3-Oxopropanoate + L-Glutamate (R00908, EC 2.6.1.19). Catalysed by 4-aminobutyrate aminotransferase: gabT.
- Propanoyl-CoA <=> Propanoyl phosphate. Propanoyl-CoA + Orthophosphate <=> Propanoyl phosphate + CoA (R00921, EC 2.3.1.8). Catalysed by phosphate acetyltransferase: pta, ptb.
- Propanoyl-CoA <=> 2-Methylacetoacetyl-CoA. Propanoyl-CoA + Acetyl-CoA <=> CoA + 2-Methylacetoacetyl-CoA (R00927, EC 2.3.1.16). Catalysed by acetyl-CoA acyltransferase: fadA.
- 2-Chloro-3-oxoadipate <=> 2,5-Dichloro-4-oxohex-2-enedioate. 2,5-Dichloro-4-oxohex-2-enedioate + 2 NADH + 2 H+ <=> 2-Chloro-3-oxoadipate + Hydrochloric acid + 2 NAD+ (R06848, EC 1.3.1.32). Catalysed by maleylacetate reductase: linF (BMULJ_05457), linF (BMULJ_05466).
- 2,5-Dichloro-4-oxohex-2-enedioate <=> 2,5-Dichloro-carboxymethylenebut-2-en-4-olide. 2,5-Dichloro-carboxymethylenebut-2-en-4-olide + H2O <=> 2,5-Dichloro-4-oxohex-2-enedioate (R06835, EC 3.1.1.45). Catalysed by carboxymethylenebutenolidase: BMULJ_03080, BMULJ_03691, BMULJ_05363.
- L-Glutamate <=> L-Glutamine. L-Glutamine + H2O <=> L-Glutamate + Ammonia (R00256, EC 3.5.1.2, 6.3.5.5). Catalysed by glutaminase: glsA (BMULJ_04841); carbamoyl-phosphate synthase large subunit: carB; carbamoyl-phosphate synthase small subunit: carA.
- L-Glutamate <=> D-Glutamate (R00260, EC 5.1.1.3). Catalysed by glutamate racemase: murI (BMULJ_02178).
- 2-Oxoglutarate <=> L-Glutamate. 2 L-Glutamate + NADP+ <=> L-Glutamine + 2-Oxoglutarate + NADPH + H+ (R00114, EC 1.4.1.13). Catalysed by glutamate synthase (NADPH) large chain: gltS; glutamate synthase (NADPH) small chain: gltD.
- L-Glutamate <=> (S)-1-Pyrroline-5-carboxylate. (S)-1-Pyrroline-5-carboxylate + NAD+ + 2 H2O <=> L-Glutamate + NADH + H+ (R00707, EC 1.2.1.88). Catalysed by RHH-type transcriptional regulator, proline utilization regulon repressor / proline dehydrogenase / delta 1-pyrroline-5-carboxylate dehydrogenase: putA.
- 2-Oxoglutarate <=> L-Glutamate. L-Glutamate + NAD+ + H2O <=> 2-Oxoglutarate + Ammonia + NADH + H+ (R00243, EC 1.4.1.2, 1.4.1.3). Catalysed by glutamate dehydrogenase (NAD(P)+): BMULJ_00522; glutamate dehydrogenase: BMULJ_04494.
- Glyoxylate <=> 2-Hydroxy-3-oxopropanoate. 2 Glyoxylate <=> 2-Hydroxy-3-oxopropanoate + CO2 (R00013, EC 4.1.1.47). Catalysed by tartronate-semialdehyde synthase: gcl (BMULJ_01847).
- 2-Hydroxy-3-oxopropanoate <=> 2-Dehydro-3-deoxy-D-glucarate. 2-Hydroxy-3-oxopropanoate + Pyruvate <=> 2-Dehydro-3-deoxy-D-glucarate (R03277, EC 4.1.2.20). Catalysed by 2-dehydro-3-deoxyglucarate aldolase: garL (BMULJ_00118).
- Glyoxylate <=> Glycolate. Glycolate + NADP+ <=> Glyoxylate + NADPH + H+ (R00465, EC 1.1.1.79). Catalysed by glyoxylate/hydroxypyruvate/2-ketogluconate reductase: gyaR, BMULJ_01714; glyoxylate/hydroxypyruvate reductase: serA.
- L-erythro-4-Hydroxyglutamate <=> L-1-Pyrroline-3-hydroxy-5-carboxylate. L-1-Pyrroline-3-hydroxy-5-carboxylate + NAD+ + 2 H2O <=> L-erythro-4-Hydroxyglutamate + NADH + H+ (R04444, EC 1.2.1.88). Catalysed by RHH-type transcriptional regulator, proline utilization regulon repressor / proline dehydrogenase / delta 1-pyrroline-5-carboxylate dehydrogenase: putA.
- L-erythro-4-Hydroxyglutamate <=> L-1-Pyrroline-3-hydroxy-5-carboxylate. L-1-Pyrroline-3-hydroxy-5-carboxylate + NADP+ + 2 H2O <=> L-erythro-4-Hydroxyglutamate + NADPH + H+ (R04445, EC 1.2.1.88). Catalysed by RHH-type transcriptional regulator, proline utilization regulon repressor / proline dehydrogenase / delta 1-pyrroline-5-carboxylate dehydrogenase: putA.
- L-erythro-4-Hydroxyglutamate <=> L-4-Hydroxyglutamate semialdehyde. L-erythro-4-Hydroxyglutamate + NADH + H+ <=> L-4-Hydroxyglutamate semialdehyde + NAD+ + H2O (R05051, EC 1.2.1.88). Catalysed by RHH-type transcriptional regulator, proline utilization regulon repressor / proline dehydrogenase / delta 1-pyrroline-5-carboxylate dehydrogenase: putA.
- (4R)-4-Hydroxy-2-oxoglutarate <=> L-erythro-4-Hydroxyglutamate. D-Aspartate + (4R)-4-Hydroxy-2-oxoglutarate <=> Oxaloacetate + L-erythro-4-Hydroxyglutamate (R05053, EC 2.6.1.21). Catalysed by D-alanine transaminase: dat (BMULJ_02843).
- Glyoxylate <=> Glycolate. Glycolate + Acceptor <=> Glyoxylate + Reduced acceptor (R00476, EC 1.1.99.14). Catalysed by glycolate dehydrogenase FAD-linked subunit: glcD; glycolate dehydrogenase FAD-binding subunit: glcD; glycolate dehydrogenase iron-sulfur subunit: glcD.
- Pyridoxine <=> Pyridoxine phosphate. ATP + Pyridoxine <=> ADP + Pyridoxine phosphate (R01909, EC 2.7.1.35). Catalysed by pyridoxine kinase: pdxK (BMULJ_01107).
- Hydroxypyruvate <=> 2-Hydroxy-3-oxopropanoate (R01394, EC 5.3.1.22). Catalysed by hydroxypyruvate isomerase: gip (BMULJ_01848).
- Glycine <=> L-2-Amino-3-oxobutanoic acid. Acetyl-CoA + Glycine <=> CoA + L-2-Amino-3-oxobutanoic acid (R00371, EC 2.3.1.29). Catalysed by glycine C-acetyltransferase: kbl (BMULJ_03200).
- Glycine <=> L-Threonine. L-Threonine <=> Glycine + Acetaldehyde (R00751, EC 4.1.2.48). Catalysed by threonine aldolase: ltaA (BMULJ_05215).
- L-Threonine <=> L-2-Amino-3-oxobutanoic acid. L-Threonine + NAD+ <=> L-2-Amino-3-oxobutanoic acid + NADH + H+ (R01465, EC 1.1.1.103). Catalysed by threonine 3-dehydrogenase: tdh (BMULJ_03201).
- alpha-Aminopropiononitrile <=> Alanine. alpha-Aminopropiononitrile + 2 H2O <=> Alanine + Ammonia (R03542, EC 3.5.5.1). Catalysed by nitrilase: BMULJ_00558.
- gamma-Amino-gamma-cyanobutanoate <=> Glutamate. gamma-Amino-gamma-cyanobutanoate + 2 H2O <=> Glutamate + Ammonia (R01887, EC 3.5.5.1). Catalysed by nitrilase: BMULJ_00558.
- Pyruvate <=> (S)-Lactate. (S)-Lactate + 2 Ferricytochrome c <=> Pyruvate + 2 Ferrocytochrome c + 2 H+ (R00196, EC 1.1.2.3). Catalysed by L-lactate dehydrogenase (cytochrome): lldD (BMULJ_01546), lldD (BMULJ_05727).
- Acetate <=> Acetyl adenylate. ATP + Acetate <=> Diphosphate + Acetyl adenylate (R00316, EC 6.2.1.1). Catalysed by acetyl-CoA synthetase: acs.
- Acetyl adenylate <=> Acetyl-CoA. Acetyl adenylate + CoA <=> AMP + Acetyl-CoA (R00236, EC 6.2.1.1). Catalysed by acetyl-CoA synthetase: acs.
- Acetaldehyde <=> Acetate. Acetaldehyde + NAD+ + H2O <=> Acetate + NADH + H+ (R00710, EC 1.2.1.3). Catalysed by aldehyde dehydrogenase (NAD+): BMULJ_01737, BMULJ_02384, betB, BMULJ_05456, BMULJ_05513.
- Acetaldehyde <=> Acetate. Acetaldehyde + NADP+ + H2O <=> Acetate + NADPH + H+ (R00711, EC 1.2.1.-). Catalysed by aldehyde dehydrogenase: BMULJ_03133.
- Phosphonoacetaldehyde <=> Phosphonoacetate. Phosphonoacetaldehyde + NAD+ + H2O <=> Phosphonoacetate + NADH + H+ (R04251, EC 1.2.1.-). Catalysed by phosphonoacetaldehyde dehydrogenase: gapN (BMULJ_00096), gapN (BMULJ_03998), gabD (BMULJ_05100).
- Phosphonoacetate <=> Acetate. Phosphonoacetate + H2O <=> Acetate + Orthophosphate (R00318, EC 3.11.1.2). Catalysed by phosphonoacetate hydrolase: BMULJ_00095, BMULJ_05101.
- Pyruvate <=> (R)-Lactate. (R)-Lactate + 2 Ferricytochrome c <=> Pyruvate + 2 Ferrocytochrome c + 2 H+ (R00197, EC 1.1.2.4). Catalysed by D-lactate dehydrogenase (cytochrome): dld (BMULJ_00587).
- Acetyl phosphate <=> Acetate. Acetyl phosphate + H2O <=> Acetate + Orthophosphate (R00317, EC 3.6.1.7). Catalysed by acylphosphatase: acyP (BMULJ_05268).
- Pyruvate <=> Acetyl-CoA. Pyruvate + CoA + NAD+ <=> Acetyl-CoA + CO2 + NADH + H+ (R00209, EC 1.2.1.104). Catalysed by pyruvate dehydrogenase E1 component: aceE (BMULJ_02121); dihydrolipoyl dehydrogenase: pdhD; pyruvate dehydrogenase E2 component (dihydrolipoyllysine-residue acetyltransferase): pdhC (BMULJ_01807), pdhC (BMULJ_02120).
